One subsystem of Lactobacillus salivarius strain CCuG44481 (Tjmoutinho/Lactobacillus), a genome-scale metabolic model of Ligilactobacillus salivarius: 4 reactions and 4 genes.
The model file names no subsystems; reactions are grouped by the subsystem or pathway that their identifiers have in BiGG, VMH, KEGG or MetaCyc, so a group may be only a fragment of its pathway.

1. 2-phenylacetamide amidohydrolase, EC 3.5.1.4
   H2O + H+ + 2-Phenylacetamide ⇌ NH3 + PACT  (cytosol)
   Genes: 1624__SBML_DOT@SBML_DOT__peg_._1683

2. acetaldehyde:NAD+ oxidoreductase (CoA-acetylating), EC 1.2.1.10
   NAD + CoA + Acetaldehyde ⇌ NADH + Acetyl-CoA + H+  (cytosol)
   Genes: 1624__SBML_DOT@SBML_DOT__peg_._1649

3. (S)-3-hydroxyacyl-CoA:NAD+ oxidoreductase, EC 1.1.1.157, 1.1.1.35
   NAD + 4 H+ + (3S)-3-Hydroxyadipyl-CoA ⇌ NADH + 3-Oxoadipyl-CoA  (cytosol)
   Genes: 1624__SBML_DOT@SBML_DOT__peg_._1765 or 1624__SBML_DOT@SBML_DOT__peg_._1765

4. L-Phenylalanine:2-oxoglutarate aminotransferase, EC 2.6.1.1, 2.6.1.5, 2.6.1.57
   2-Oxoglutarate + L-Phenylalanine ⇌ L-Glutamate + Phenylpyruvate  (cytosol)
   Genes: 1624__SBML_DOT@SBML_DOT__peg_._566

Subsystem: Phenylalanine metabolism